Peptide metabolism in Lactobacillus plantarum subsp plantarum P 8
Subsystem of AGORA2 Lactobacillus plantarum subsp plantarum P 8, a genome-scale metabolic model of Lactobacillus plantarum subsp plantarum P 8, version 2.01. It holds 18 reactions and 3 genes.
Reactions are grouped by the subsystem they have in other AGORA2 strains.

reaction | equation | compartment | EC | gene rule | PMID
Hydrolysis of L-alanyl-L-aspartate | L-alanyl-L-aspartate + Water <-> L-alanine + L-aspartate | cytoplasm | 3.4.11.23 | map or LBP_RS01050 or LBP_RS05915 | -
Hydrolysis of L-alanyl-L-glutamine | L-alanyl-L-glutamine + Water <-> L-alanine + L-glutamine | cytoplasm | 3.4.11.23 | map or LBP_RS01050 or LBP_RS05915 | -
Hydrolysis of L-alanyl-L-glutamate | L-alanyl-L-glutamate + Water <-> L-alanine + L-glutamate | cytoplasm | 3.4.11.23 | map or LBP_RS01050 or LBP_RS05915 | -
Hydrolysis of L-alanylglycine | L-alanylglycine + Water <-> L-alanine + Glycine | cytoplasm | 3.4.11.23 | map or LBP_RS01050 or LBP_RS05915 | -
Hydrolysis of L-alanyl-L-histidine | L-alanyl-L-histidine + Water <-> L-alanine + L-histidine | cytoplasm | 3.4.11.23 | map or LBP_RS01050 or LBP_RS05915 | -
Hydrolysis of L-alanyl-L-leucine | L-alanyl-L-leucine + Water <-> L-alanine + L-leucine | cytoplasm | 3.4.11.23 | map or LBP_RS01050 or LBP_RS05915 | -
Hydrolysis of L-alanyl-L-threonine | L-alanyl-L-threonine + Water <-> L-alanine + L-threonine | cytoplasm | 3.4.11.23 | LBP_RS01050 or map or LBP_RS05915 | -
Hydrolysis of L-methionyl-L-alanine | Water + L-methionyl-L-alanine <-> L-alanine + L-methionine | cytoplasm | 3.4.11.23 | map or LBP_RS01050 or LBP_RS05915 | -
Hydrolysis of Glycyl-L-methionine | Glycyl-L-methionine + Water <-> Glycine + L-methionine | cytoplasm | 3.4.11.23 | map or LBP_RS01050 or LBP_RS05915 | -
Hydrolysis of Glycyl-L-asparagine | Glycyl-L-asparagine + Water <-> L-asparagine + Glycine | cytoplasm | 3.4.11.23 | map or LBP_RS01050 or LBP_RS05915 | -
Hydrolysis of Glycyl-L-aspartate | Glycyl-L-aspartate + Water <-> L-aspartate + Glycine | cytoplasm | 3.4.11.23 | LBP_RS01050 or map or LBP_RS05915 | -
Hydrolysis of Glycyl-L-glutamine | Glycyl-L-glutamine + Water <-> L-glutamine + Glycine | cytoplasm | 3.4.11.23 | LBP_RS01050 or map or LBP_RS05915 | -
Hydrolysis of Glycyl-L-glutamate | Glycyl-L-glutamate + Water <-> L-glutamate + Glycine | cytoplasm | 3.4.11.23 | LBP_RS01050 or map or LBP_RS05915 | -
Hydrolysis of Glycylleucine | Glycylleucine + Water <-> Glycine + L-leucine | cytoplasm | 3.4.11.2 | LBP_RS01050 or map or LBP_RS05915 | -
Hydrolysis of Glycylphenylalanine | Glycylphenylalanine + Water <-> Glycine + L-phenylalanine | cytoplasm | 3.4.11.2 | LBP_RS01050 or map or LBP_RS05915 | -
Hydrolysis of Prolylglycine | Glycylproline + Water <-> Glycine + L-proline | cytoplasm | 3.4.13.18 | map or LBP_RS01050 or LBP_RS05915 | -
Hydrolysis of Glycyl-L-tyrosine | Glycyl-L-tyrosine + Water <-> Glycine + L-tyrosine | cytoplasm | 3.4.11.23 | map or LBP_RS01050 or LBP_RS05915 | -
Gly-Cys aminopeptidase | Gly-Cys + Water -> L-cysteine + Glycine | cytoplasm | - | LBP_RS01050 or map or LBP_RS05915 | -